Histidine metabolism in Bacteroidales bacterium UBA4070
Subsystem of 1950536.0 (lanl/friendlyNets), a genome-scale metabolic model of Bacteroidales bacterium UBA4070. It holds 12 reactions and 12 genes.
The model file names no subsystems; reactions are grouped by the subsystem or pathway that their identifiers have in BiGG, VMH, KEGG or MetaCyc, so a group may be only a fragment of its pathway.

1. 5-Amino-2-oxopentanoate:2-oxoglutarate aminotransferase (rxn02320_c0), EC 2.6.1.9
   2-Oxoglutarate + L-histidinol-phosphate ⇌ imidazole acetol-phosphate + L-Glutamate  (cytosol)
   Genes: MDA3823002.1

2. 5-Formiminotetrahydrofolate:L-glutamate N-formiminotransferase (rxn01641_c0), EC 2.1.2.5
   L-Glutamate + 5-Formiminotetrahydrofolate ⇌ Tetrahydrofolate + N-Formimino-L-glutamate  (cytosol)
   Genes: MDA3821467.1 or MDA3821467.1

3. 1-(5-phospho-D-ribosyl)-ATP:diphosphate phospho-alpha-D-ribosyl-transferase (rxn00789_c0), EC 2.4.2.17
   ATP + PRPP → Phosphoribosyl-ATP + PPi + H+  (cytosol)
   Genes: MDA3823000.1

4. L-Histidinol-phosphate phosphohydrolase (rxn02160_c0), EC 3.1.3.15
   H2O + L-histidinol-phosphate → L-Histidinol + Phosphate  (cytosol)
   Genes: MDA3821392.1

5. L-Histidinol:NAD+ oxidoreductase (rxn02159_c0), EC 1.1.1.23
   NAD + L-Histidinol ⇌ L-Histidinal + NADH + H+  (cytosol)
   Genes: MDA3822472.1 or MDA3823001.1

6. L-Histidinal:NAD+ oxidoreductase (rxn00863_c0), EC 1.1.1.23
   H2O + NAD + L-Histidinal → NADH + 2 H+ + L-Histidine  (cytosol)
   Genes: MDA3822472.1 or MDA3823001.1

7. L-histidine ammonia-lyase (urocanate-forming) (rxn00867_c0), EC 4.3.1.3
   L-Histidine → Urocanate + NH3  (cytosol)
   Genes: MDA3822280.1

8. 4,5-Dihydro-4-oxo-5-imidazolepropanoate hydro-lyase (rxn02085_c0), EC 4.2.1.49
   H+ + 4-Imidazolone-5-propanoate ⇌ H2O + Urocanate  (cytosol)
   Genes: MDA3822622.1 or MDA3823828.1

9. N-(5'-Phospho-D-ribosylformimino)-5-amino-1- (5''-phospho-D-ribosyl)-4-imidazolecarboxamide ketol-isomerase (rxn03175_c0), EC 5.3.1.16
   phosphoribosylformiminoaicar-phosphate + H+ ⇌ phosphoribulosylformimino-AICAR-phosphate  (cytosol)
   Genes: MDA3821391.1

10. 4-imidazolone-5-propanoate amidohydrolase (rxn01642_c0), EC 3.5.2.7
   4-Imidazolone-5-propanoate + H2O + H+ → N-Formimino-L-glutamate  (cytosol)
   Genes: MDA3821468.1

11. Imidazole acetaldehyde:NAD+ oxidoreductase (rxn02853_c0), EC 1.2.1.3
   Imidazole acetaldehyde + H2O + NAD → 4-Imidazoleacetate + NADH + 2 H+  (cytosol)
   Genes: MDA3824290.1

12. D-erythro-1-(Imidazol-4-yl)glycerol 3-phosphate hydro-lyase (rxn02473_c0), EC 4.2.1.19
   D-erythro-imidazol-glycerol-phosphate → H2O + imidazole acetol-phosphate  (cytosol)
   Genes: MDA3821392.1

Genes: MDA3823002.1, MDA3822280.1, MDA3823000.1, MDA3821392.1, MDA3822472.1, MDA3823001.1, MDA3821391.1, MDA3821468.1, MDA3824290.1, MDA3822622.1, MDA3823828.1, MDA3821467.1